One subsystem of AGORA2 Escherichia coli KTE95, a genome-scale metabolic model of Escherichia coli KTE95, version 2.01: 4 reactions and 12 genes.

1. Retinol Dehydrogenase (All-Trans), EC 1.1.1.1, 1.1.1.105
   NAD+ + All-trans-Retinol ⇌ H+ + NADH + All-trans-Retinal  (cytosol)
   Genes: WGY_RS04285 or WP_001362455.1 or WGY_RS00870 or WP_001058802.1 or WGY_RS21565 or WGY_RS16480 or WGY_RS26775 or WGY_RS15580

2. Retinol Isomerase (11-Cis), EC 5.2.1.7
   All-trans-Retinol ⇌ 11-cis-retinol  (cytosol)
   Genes: WP_001216325.1

3. Long-Chain-Alcohol O-Fatty-Acyltransferase, EC 2.3.1.75, 2.3.1.76, 2.3.1.135
   Palmitoyl-CoA (n-C16:0CoA) + 11-cis-retinol ⇌ 11-Cis-Retinyl-Palmitate + CoA  (cytosol)
   Genes: WP_000582992.1 or WP_000086716.1 or WGY_RS11110

4. Acyl-CoA:retinol O-acyltransferase
   Acyl coenzyme A + All-trans-Retinol ⇌ Retinyl Ester + CoA + H+  (cytosol)
   Genes: WGY_RS11110 or WP_000086716.1 or WP_000582992.1

Genes: WP_000582992.1, WP_000086716.1, WGY_RS11110, WGY_RS04285, WP_001362455.1, WGY_RS00870, WP_001058802.1, WGY_RS21565, WGY_RS16480, WGY_RS26775, WGY_RS15580, WP_001216325.1

Subsystem: Vitamin A metabolism